Cardiolipin Biosynthesis CL(14:0/18:1(11Z)/20:1(11Z)/20:1(13Z)) (SMP0008427, PW009285)

Organism: Saccharomyces cerevisiae
Category: Metabolite Pathway / Metabolic

Description
The biosynthesis of cardiolipin (CL) begins in the endoplasmic reticulum. Glycerone phosphate interacts with an NADPH resulting in the release of NADP and glycerol 3-phosphate. Glycerol 3-phosphate reacts with glycerol-3-phosphate O-acyltransferase resulting in the release of 1-acyl-sn-glycerol 3-phosphate (lysophosphatidic acid or LysoPA). The resulting compound reacts with an acyl-CoA via lysophosphatidate acyltransferase, resulting in the release of a phosphatidic acid (PA or 1,2-diacyl-sn-glycerol 3-phosphate). Phosphatidic acid is transported to the mitochondrial outer membrane. Once in, it gets transported into the mitochondrial inner membrane. The phosphatidic acid reacts with cytidine triphosphate through a phosphatidate cytidyltransferase resulting in the release of a CDP-diacylglycerol (CDP-DG). The resulting compound reacts with a glycerol 3-phosphate through a CDP-diacylglycerol-glycerol-3-phosphate 3-phosphatidyltransferase resulting in the release of cytidine monophosphate and phosphatidylglycerophosphate (PGP). PGP reacts with phosphatidylglycerophosphatase GEP4 resulting in the release of phosphatidylglycerol (PG). PG reacts with a CDP-DG through a cardiolipin synthase resulting in the release of CL and cytidine monophosphate. Cardiolipin remodelling begins with the removal of an acyl chain to form 1-monolysocardiolipin (1-MLCL) via the lipase Cld1p. This is followed by the enzyme Taz1p transferring an acyl chain from a phospholipid (e.g. phosphatidylcholine) to reform cardiolipin.

Reactions and transport
1. Hydrogen Ion + Glycerone phosphate + NADPH => NADP + Glycerol 3-phosphate
2. (2E)-Hexadecenoyl-CoA + Glycerol 3-phosphate => Coenzyme A + 1-palmitoylglycerol 3-phosphate; catalyst: Glycerol-3-phosphate O-acyltransferase (GPT2, SCT1)
3. Palmityl-CoA + 1-palmitoylglycerol 3-phosphate => Coenzyme A + PA(14:0/18:1(11Z)); catalyst: oleoyl-CoA: lysophosphatidate acyltransferase (LOA1, ALE1, TGL4, SLC1, TGL5)
4. Transport: PA(14:0/18:1(11Z)) [Mitochondrial Outer Membrane] => PA(14:0/18:1(11Z)) [Inner Membrane]; transporter: Ups1/Mdm35p heterodimer (UPS1, MDM35)
5. Transport: PA(14:0/18:1(11Z)) [Endoplasmic Reticulum] => PA(14:0/18:1(11Z)) [Mitochondrial Outer Membrane]; transporter: ERMES COMPLEX (MMM1, MDM12, MDM10, MDM34)
6. Cytidine triphosphate + Hydrogen Ion + PA(14:0/18:1(11Z)) => CDP-DG(14:0/18:1(11Z)) + Pyrophosphate; catalyst: Phosphatidate cytidylyltransferase (CDS1, TAM41); EC 2.7.7.41
7. CDP-DG(14:0/18:1(11Z)) + Glycerol 3-phosphate => Cytidine monophosphate + Hydrogen Ion + PGP(14:0/18:1(11Z)); catalyst: CDP-diacylglycerol--glycerol-3-phosphate 3-phosphatidyltransferase (PGS1); EC 2.7.8.5
8. Water + PGP(14:0/18:1(11Z)) => Phosphate + PG(14:0/18:1(11Z)); catalyst: Phosphatidylglycerophosphatase GEP4, mitochondrial (GEP4); EC 3.1.3.27
9. CDP-DG(20:1(11Z)/20:1(13Z)) + PG(14:0/18:1(11Z)) => Cytidine monophosphate + CL(14:0/18:1(11Z)/20:1(11Z)/20:1(13Z)) + Hydrogen Ion; catalyst: Cardiolipin synthase (CMP-forming) (CRD1); EC 2.7.8.41
10. CL(14:0/18:1(11Z)/20:1(11Z)/20:1(13Z)) => CL(14:0/18:1(11Z)/20:1(11Z)/20:1(13Z)) (the change is not specified)
11. CL(14:0/18:1(11Z)/20:1(11Z)/20:1(13Z)) => 1-MLCL(0:0/16:0/16:0/16:0); catalyst: lipase Cldp1 (CENPK1137D_3078)
12. 1-MLCL(0:0/16:0/16:0/16:0) => 2-MLCL(16:0/16:0/16:0/0:0)
13. 2-MLCL(16:0/16:0/16:0/0:0) => 2-MLCL(16:0/16:0/16:0/0:0) (the change is not specified)
14. 2-MLCL(16:0/16:0/16:0/0:0) => CL(14:0/18:1(11Z)/20:1(11Z)/20:1(13Z)); catalyst: transacylase Taz1p (CENPK1137D_1833)

Proteins
Glycerol-3-phosphate O-acyltransferase 2 (GPT2, P36148); Glycerol-3-phosphate O-acyltransferase 1 (SCT1, P32784); acyl-CoA:lyso-phospholipid acyltransferase (ALE1, Q08548); Probable 1-acyl-sn-glycerol-3-phosphate acyltransferase (SLC1, P33333); Lipase 4 (TGL4, P36165); Lysophosphatidic acid:oleoyl-CoA acyltransferase 1 (LOA1, Q06508); Lipase 5 (TGL5, Q12043); CDP-diacylglycerol--glycerol-3-phosphate 3-phosphatidyltransferase (PGS1, P25578); Phosphatidate cytidylyltransferase, mitochondrial (TAM41, P53230); Phosphatidylglycerophosphatase GEP4, mitochondrial (GEP4, P38812); Protein UPS1, mitochondrial (UPS1, Q05776); Mitochondrial distribution and morphology protein 34 (MDM34, P53083); Phosphatidate cytidylyltransferase (CDS1, P38221); Mitochondrial distribution and morphology protein 35 (MDM35, O60200); Maintenance of mitochondrial morphology protein 1 (MMM1, P41800); Mitochondrial distribution and morphology protein 10 (MDM10, P18409); Mitochondrial distribution and morphology protein 12 (MDM12, Q92328); Cardiolipin synthase (CMP-forming) (CRD1, Q07560); lipase Cldp1 (CENPK1137D_3078, N1P9W4); transacylase Taz1p (CENPK1137D_1833, N1NWI7)

Metabolites
(2E)-Hexadecenoyl-CoA; 1-MLCL(0:0/16:0/16:0/16:0); 1-palmitoylglycerol 3-phosphate; 2-MLCL(16:0/16:0/16:0/0:0); CDP-DG(14:0/18:1(11Z)); CDP-DG(20:1(11Z)/20:1(13Z)); CL(14:0/18:1(11Z)/20:1(11Z)/20:1(13Z)); Coenzyme A; Cytidine monophosphate; Cytidine triphosphate; Glycerol 3-phosphate; Glycerone phosphate; Hydrogen Ion; NADP; NADPH; PA(14:0/18:1(11Z)); PG(14:0/18:1(11Z)); PGP(14:0/18:1(11Z)); Palmityl-CoA; Phosphate; Pyrophosphate; Water

References
PMID 8196651, PMID 7961476, PMID 15210723, PMID 7476212, PMID 8789261, PMID 9169874, PMID 11544256, PMID 8196765, PMID 24374639, PMID 7608137, PMID 1332308, PMID 8972579, PMID 8203164